Transport, periplasmatic in Salmonella enterica subsp enterica serovar Enteritidis str 2010K 2599 (part 1 of 2)
Subsystem of AGORA2 Salmonella enterica subsp enterica serovar Enteritidis str 2010K 2599, a genome-scale metabolic model of Salmonella enterica subsp enterica serovar Enteritidis str 2010K 2599, version 2.01. It holds 408 reactions.

1. (S)-propane-1,2-diol diffusion extracellular to periplasm
   (S)-propane-1,2-diol [extracellular space] ⇌ (S)-propane-1,2-diol [periplasm]

2. S-Propane-1,2-diol facilitated transport, periplasmatic
   (S)-propane-1,2-diol [periplasm] ⇌ (S)-propane-1,2-diol [cytosol]

3. 1,5-Diaminopentane diffusion extracellular to periplasm
   1,5-Diaminopentane [extracellular space] ⇌ 1,5-Diaminopentane [periplasm]

4. Lysine/Cadaverine antiporter, periplasmatic
   1,5-Diaminopentane [cytosol] + H+ [periplasm] + L-lysine [periplasm] ⇌ 1,5-Diaminopentane [periplasm] + H+ [cytosol] + L-lysine [cytosol]

5. L-lysine reversible transport via proton symport, periplasmatic
   H+ [periplasm] + L-lysine [periplasm] ⇌ H+ [cytosol] + L-lysine [cytosol]

6. L-lysine transport out via proton antiport (cytoplasm to extracellular), periplasmatic
   H+ [periplasm] + L-lysine [cytosol] → H+ [cytosol] + L-lysine [periplasm]

7. L-lysine diffusion extracellular to periplasm
   L-lysine [extracellular space] ⇌ L-lysine [periplasm]

8. 1,5-Diaminopentane (cadaverine) export, periplasmatic
   1,5-Diaminopentane [cytosol] → 1,5-Diaminopentane [periplasm]

9. 2-Dehydro-3-deoxy-D-gluconate diffusion extracellular to periplasm
   2-Dehydro-3-deoxy-D-gluconate [extracellular space] ⇌ 2-Dehydro-3-deoxy-D-gluconate [periplasm]

10. 2-dehydro-3-deoxy-D-gluconate transport via proton symport, reversible, periplasmatic
   2-Dehydro-3-deoxy-D-gluconate [periplasm] + H+ [periplasm] ⇌ 2-Dehydro-3-deoxy-D-gluconate [cytosol] + H+ [cytosol]

11. 2-Demethylmenaquinone 8 diffusion extracellular to periplasm
   2-Demethylmenaquinone 8 [extracellular space] ⇌ 2-Demethylmenaquinone 8 [periplasm]

12. 2-Demethylmenaquinone 8 uptake via ABC transporter, periplasmatic
   2-Demethylmenaquinone 8 [periplasm] + ATP [cytosol] + H2O [cytosol] → 2-Demethylmenaquinone 8 [cytosol] + ADP [cytosol] + H+ [cytosol] + phosphate [cytosol]

13. (3,4-dihydroxyphenyl)acetate diffusion extracellular to periplasm
   (3,4-dihydroxyphenyl)acetate [extracellular space] ⇌ (3,4-dihydroxyphenyl)acetate [periplasm]

14. (3,4-dihydroxyphenyl)acetate transport in via proton symport reversible, periplasmatic
   (3,4-dihydroxyphenyl)acetate [periplasm] + H+ [periplasm] ⇌ (3,4-dihydroxyphenyl)acetate [cytosol] + H+ [cytosol]

15. L-dopa diffusion extracellular to periplasm
   L-dopa [extracellular space] ⇌ L-dopa [periplasm]

16. L-Dopa/Dopamine antiport, periplasmatic
   L-dopa [periplasm] + Dopamine [cytosol] ⇌ L-dopa [cytosol] + Dopamine [periplasm]

17. Dopamine diffusion extracellular to periplasm
   Dopamine [extracellular space] ⇌ Dopamine [periplasm]

18. 3-Hydroxyphenylacetate diffusion extracellular to periplasm
   3-Hydroxyphenylacetate [extracellular space] ⇌ 3-Hydroxyphenylacetate [periplasm]

19. 3-Hydroxyphenylacetate transport in via proton symport reversible, periplasmatic
   3-Hydroxyphenylacetate [periplasm] + H+ [periplasm] ⇌ 3-Hydroxyphenylacetate [cytosol] + H+ [cytosol]

20. 4-Aminobutanoate diffusion extracellular to periplasm
   4-Aminobutanoate [extracellular space] ⇌ 4-Aminobutanoate [periplasm]

21. Transport of 4-Aminobutyrate  via Proton Symport, Reversible, periplasmatic
   4-Aminobutanoate [periplasm] + H+ [periplasm] ⇌ 4-Aminobutanoate [cytosol] + H+ [cytosol]

22. 5-aminosalicylic acid (Mesalamine) diffusion extracellular to periplasm
   5-Aminosalicylic Acid (Mesalamine) [extracellular space] ⇌ 5-Aminosalicylic Acid (Mesalamine) [periplasm]

23. 5-aminosalicylic acid permease, periplasmatic
   5-Aminosalicylic Acid (Mesalamine) [periplasm] ⇌ 5-Aminosalicylic Acid (Mesalamine) [cytosol]

24. 5-Fluorouracil diffusion extracellular to periplasm
   5-Fluorouracil [extracellular space] ⇌ 5-Fluorouracil [periplasm]

25. 5-Fluorouracil transport via Faciliated Diffusion, periplasmatic
   5-Fluorouracil [periplasm] ⇌ 5-Fluorouracil [cytosol]

26. 7-Aminoclonazepam diffusion extracellular to periplasm
   7-Aminoclonazepam [extracellular space] ⇌ 7-Aminoclonazepam [periplasm]

27. N-Acetyl-5-Aminosalicylic Acid permease, periplasmatic
   N-Acetyl-5-Aminosalicylic Acid [cytosol] ⇌ N-Acetyl-5-Aminosalicylic Acid [periplasm]

28. N-Acetyl-5-Aminosalicylic Acid diffusion extracellular to periplasm
   N-Acetyl-5-Aminosalicylic Acid [extracellular space] ⇌ N-Acetyl-5-Aminosalicylic Acid [periplasm]

29. acetaldehyde diffusion extracellular to periplasm
   Acetaldehyde [extracellular space] ⇌ Acetaldehyde [periplasm]

30. Acetaldehyde Reversible Transport, periplasmatic
   Acetaldehyde [periplasm] ⇌ Acetaldehyde [cytosol]

31. N-acetyl-D-glucosamine diffusion extracellular to periplasm
   N-acetyl-D-glucosamine [extracellular space] ⇌ N-acetyl-D-glucosamine [periplasm]

32. N-acetylglucosamine transport via proton symport irreversible, periplasmatic
   N-acetyl-D-glucosamine [periplasm] + H+ [periplasm] → N-acetyl-D-glucosamine [cytosol] + H+ [cytosol]

33. N-Acetyl-D-glucosamine transport via PEP:Pyr PTS, periplasmatic
   N-acetyl-D-glucosamine [periplasm] + Phosphoenolpyruvate [cytosol] → N-acetyl-D-glucosamine 6-phosphate(2-) [cytosol] + Pyruvate [cytosol]

34. Transport of Pyruvate Reversible via Proton Symport, periplasmatic
   H+ [periplasm] + Pyruvate [periplasm] ⇌ H+ [cytosol] + Pyruvate [cytosol]

35. N-Acetylisoniazid permease, periplasmatic
   N-Acetylisoniazid [cytosol] ⇌ N-Acetylisoniazid [periplasm]

36. N-Acetylisoniazid diffusion extracellular to periplasm
   N-Acetylisoniazid [extracellular space] ⇌ N-Acetylisoniazid [periplasm]

37. N-acetylneuraminate diffusion extracellular to periplasm
   N-acetylneuraminate [extracellular space] ⇌ N-acetylneuraminate [periplasm]

38. N-acetylneuraminic acid uptake via ABC transporter, periplasmatic
   N-acetylneuraminate [periplasm] + ATP [cytosol] + H2O [cytosol] → N-acetylneuraminate [cytosol] + ADP [cytosol] + H+ [cytosol] + phosphate [cytosol]

39. acetate diffusion extracellular to periplasm
   Acetate [extracellular space] ⇌ Acetate [periplasm]

40. acetate transporter, periplasmatic
   Acetate [periplasm] ⇌ Acetate [cytosol]

41. Adenine diffusion extracellular to periplasm
   Adenine [extracellular space] ⇌ Adenine [periplasm]

42. Adenosylcobalamin diffusion extracellular to periplasm
   Adenosylcobalamin [extracellular space] ⇌ Adenosylcobalamin [periplasm]

43. Adenosylcobalamin transport via ABC system, periplasmatic
   Adenosylcobalamin [periplasm] + ATP [cytosol] + H2O [cytosol] → Adenosylcobalamin [cytosol] + ADP [cytosol] + H+ [cytosol] + phosphate [cytosol]

44. Release of B12 by SIMPle Diffusion, periplasmatic
   Adenosylcobalamin [cytosol] → Adenosylcobalamin [periplasm]

45. 2-Oxoglutarate diffusion extracellular to periplasm
   2-Oxoglutarate [extracellular space] ⇌ 2-Oxoglutarate [periplasm]

46. 2-oxoglutarate reversible transport via symport, periplasmatic
   2-Oxoglutarate [periplasm] + H+ [periplasm] ⇌ 2-Oxoglutarate [cytosol] + H+ [cytosol]

47. L-alanyl-L-aspartate diffusion extracellular to periplasm
   L-alanyl-L-aspartate [extracellular space] ⇌ L-alanyl-L-aspartate [periplasm]

48. L-alanyl-L-aspartate transport via ABC system, periplasmatic
   L-alanyl-L-aspartate [periplasm] + ATP [cytosol] + H2O [cytosol] → ADP [cytosol] + L-alanyl-L-aspartate [cytosol] + H+ [cytosol] + phosphate [cytosol]

49. L-alanyl-L-glutamine diffusion extracellular to periplasm
   L-alanyl-L-glutamine [extracellular space] ⇌ L-alanyl-L-glutamine [periplasm]

50. L-alanyl-L-glutamine transport via ABC system, periplasmatic
   L-alanyl-L-glutamine [periplasm] + ATP [cytosol] + H2O [cytosol] → ADP [cytosol] + L-alanyl-L-glutamine [cytosol] + H+ [cytosol] + phosphate [cytosol]

51. L-alanyl-L-glutamate diffusion extracellular to periplasm
   L-alanyl-L-glutamate [extracellular space] ⇌ L-alanyl-L-glutamate [periplasm]

52. L-alanyl-L-glutamate transport via ABC system, periplasmatic
   L-alanyl-L-glutamate [periplasm] + ATP [cytosol] + H2O [cytosol] → ADP [cytosol] + L-alanyl-L-glutamate [cytosol] + H+ [cytosol] + phosphate [cytosol]

53. L-alanylglycine diffusion extracellular to periplasm
   L-alanylglycine [extracellular space] ⇌ L-alanylglycine [periplasm]

54. L-alanylglycine transport via ABC system, periplasmatic
   L-alanylglycine [periplasm] + ATP [cytosol] + H2O [cytosol] → ADP [cytosol] + L-alanylglycine [cytosol] + H+ [cytosol] + phosphate [cytosol]

55. L-alanyl-L-histidine diffusion extracellular to periplasm
   L-alanyl-L-histidine [extracellular space] ⇌ L-alanyl-L-histidine [periplasm]

56. L-alanyl-L-histidine transport via ABC system, periplasmatic
   L-alanyl-L-histidine [periplasm] + ATP [cytosol] + H2O [cytosol] → ADP [cytosol] + L-alanyl-L-histidine [cytosol] + H+ [cytosol] + phosphate [cytosol]

57. L-alanyl-L-leucine diffusion extracellular to periplasm
   L-alanyl-L-leucine [extracellular space] ⇌ L-alanyl-L-leucine [periplasm]

58. L-alanyl-L-leucine transport via ABC system, periplasmatic
   L-alanyl-L-leucine [periplasm] + ATP [cytosol] + H2O [cytosol] → ADP [cytosol] + L-alanyl-L-leucine [cytosol] + H+ [cytosol] + phosphate [cytosol]

59. L-alanyl-L-threonine diffusion extracellular to periplasm
   L-alanyl-L-threonine [extracellular space] ⇌ L-alanyl-L-threonine [periplasm]

60. L-alanyl-L-threonine transport via ABC system, periplasmatic
   L-alanyl-L-threonine [periplasm] + ATP [cytosol] + H2O [cytosol] → ADP [cytosol] + L-alanyl-L-threonine [cytosol] + H+ [cytosol] + phosphate [cytosol]

61. D-alanine diffusion extracellular to periplasm
   D-alanine [extracellular space] ⇌ D-alanine [periplasm]

62. D-Alanine Transport via Proton Symport, periplasmatic
   D-alanine [periplasm] + H+ [periplasm] ⇌ D-alanine [cytosol] + H+ [cytosol]

63. L-alanine diffusion extracellular to periplasm
   L-alanine [extracellular space] ⇌ L-alanine [periplasm]

64. Transport of Alanine via Pat4, periplasmatic
   L-alanine [periplasm] ⇌ L-alanine [cytosol]

65. L-alanine transport in via proton symport, periplasmatic
   L-alanine [periplasm] + H+ [periplasm] → L-alanine [cytosol] + H+ [cytosol]

66. Allantoin diffusion extracellular to periplasm
   Allantoin [extracellular space] ⇌ Allantoin [periplasm]

67. Allatoin transport in via proton symport, periplasmatic
   Allantoin [periplasm] + H+ [periplasm] ⇌ Allantoin [cytosol] + H+ [cytosol]

68. 7-Amino Nitrozepam diffusion extracellular to periplasm
   7-Amino Nitrozepam [extracellular space] ⇌ 7-Amino Nitrozepam [periplasm]

69. L-arabinose diffusion extracellular to periplasm
   L-arabinose [extracellular space] ⇌ L-arabinose [periplasm]

70. L-arabinose transport via ABC system, periplasmatic, EC 3.6.3.17
   L-arabinose [periplasm] + ATP [cytosol] + H2O [cytosol] → ADP [cytosol] + L-arabinose [cytosol] + H+ [cytosol] + phosphate [cytosol]

71. Arbutin diffusion extracellular to periplasm
   Arbutin [extracellular space] ⇌ Arbutin [periplasm]

72. arbutin transport via PEP:Pyr PTS, periplasmatic
   Arbutin [periplasm] + Phosphoenolpyruvate [cytosol] → Arbutin 6-phosphate [cytosol] + Pyruvate [cytosol]

73. L-arginine diffusion extracellular to periplasm
   L-arginine [extracellular space] ⇌ L-arginine [periplasm]

74. Y+Lat2 Utilized Transport, periplasmatic
   L-arginine [periplasm] + Ornithine [cytosol] ⇌ L-arginine [cytosol] + Ornithine [periplasm]

75. ornithine transport via ABC system, periplasmatic, EC 3.6.3.21
   ATP [cytosol] + H2O [cytosol] + Ornithine [periplasm] → ADP [cytosol] + H+ [cytosol] + Ornithine [cytosol] + phosphate [cytosol]

76. orntithine reversible transport in via proton symport, periplasmatic
   H+ [periplasm] + Ornithine [periplasm] ⇌ H+ [cytosol] + Ornithine [cytosol]

77. putrescine/ornithine antiporter, periplasmatic
   Ornithine [cytosol] + Putrescine [periplasm] ⇌ Ornithine [periplasm] + Putrescine [cytosol]

78. Ornithine diffusion extracellular to periplasm
   Ornithine [extracellular space] ⇌ Ornithine [periplasm]

79. L-aspartate diffusion extracellular to periplasm
   L-aspartate [extracellular space] ⇌ L-aspartate [periplasm]

80. L-aspartate transport via ABC system, periplasmatic, EC 3.6.3.21
   L-aspartate [periplasm] + ATP [cytosol] + H2O [cytosol] → ADP [cytosol] + L-aspartate [cytosol] + H+ [cytosol] + phosphate [cytosol]

81. Aspartate transport via proton symport (2 H) irreversible, periplasmatic
   L-aspartate [periplasm] + 2 H+ [periplasm] → L-aspartate [cytosol] + 2 H+ [cytosol]

82. L-asparate transport via proton symport (3 H), periplasmatic
   L-aspartate [periplasm] + 3 H+ [periplasm] → L-aspartate [cytosol] + 3 H+ [cytosol]

83. (R)-3-hydroxybutyrate diffusion extracellular to periplasm
   (R)-3-hydroxybutyrate [extracellular space] ⇌ (R)-3-hydroxybutyrate [periplasm]

84. Transport of (R)-3-hydroxybutanoate [extraorganism-cytosol](passive), periplasmatic
   (R)-3-hydroxybutyrate [periplasm] ⇌ (R)-3-hydroxybutyrate [cytosol]

85. Benzamide transport via proton symport, periplasm
   Benzamide [periplasm] + H+ [periplasm] ⇌ Benzamide [cytosol] + H+ [cytosol]

86. beta-glucuronidase reaction product export Benzoate, periplasmatic
   benzoate [cytosol] → benzoate [periplasm]

87. benzoate diffusion extracellular to periplasm
   benzoate [extracellular space] ⇌ benzoate [periplasm]

88. calcium(2+) diffusion extracellular to periplasm, EC 3.6.3.8
   calcium(2+) [extracellular space] ⇌ calcium(2+) [periplasm]

89. Calcium transport via proton antiport, irreversible, periplasmatic
   calcium(2+) [periplasm] + H+ [cytosol] → calcium(2+) [cytosol] + H+ [periplasm]

90. Cob(I)alamin diffusion extracellular to periplasm
   Cob(I)alamin [extracellular space] ⇌ Cob(I)alamin [periplasm]

91. Cob(1)alamin transport via ABC system, periplasmatic, EC 3.6.3.33
   ATP [cytosol] + Cob(I)alamin [periplasm] + H2O [cytosol] → ADP [cytosol] + Cob(I)alamin [cytosol] + H+ [cytosol] + phosphate [cytosol]

92. Cobalamin secretion, periplasmatic
   Cob(I)alamin [cytosol] → Cob(I)alamin [periplasm]

93. Cob(II)alamin diffusion extracellular to periplasm
   Cob(II)alamin [extracellular space] ⇌ Cob(II)alamin [periplasm]

94. Cob(II)alamin transport via ABC system, periplasmatic
   ATP [cytosol] + Cob(II)alamin [periplasm] + H2O [cytosol] → ADP [cytosol] + Cob(II)alamin [cytosol] + H+ [cytosol] + phosphate [cytosol]

95. cadmium transport out via ABC system, periplasmatic
   ATP [cytosol] + Cadmium [cytosol] + H2O [cytosol] → ADP [cytosol] + Cadmium [periplasm] + H+ [cytosol] + phosphate [cytosol]

96. Cadmium diffusion extracellular to periplasm
   Cadmium [extracellular space] ⇌ Cadmium [periplasm]

97. L-cysteinylglycine diffusion extracellular to periplasm
   L-cysteinylglycine [extracellular space] ⇌ L-cysteinylglycine [periplasm]

98. L-cysteinylglycine transport via ABC system, periplasmatic
   ATP [cytosol] + L-cysteinylglycine [periplasm] + H2O [cytosol] → ADP [cytosol] + L-cysteinylglycine [cytosol] + H+ [cytosol] + phosphate [cytosol]

99. Chloramphenicol diffusion extracellular to periplasm
   Chloramphenicol [extracellular space] ⇌ Chloramphenicol [periplasm]

100. Citrate diffusion extracellular to periplasm
   Citrate [extracellular space] ⇌ Citrate [periplasm]

101. citrate transport in via proton symport, periplasmatic
   Citrate [periplasm] + H+ [periplasm] → Citrate [cytosol] + H+ [cytosol]

102. Citrate transport via succinate antiport, periplasmatic
   Citrate [periplasm] + Succinate [cytosol] ⇌ Citrate [cytosol] + Succinate [periplasm]

103. succinate transport via proton symport (2 H), periplasmatic
   2 H+ [periplasm] + Succinate [periplasm] → 2 H+ [cytosol] + Succinate [cytosol]

104. Succinate transport via diffusion, periplasmatic
   Succinate [cytosol] ⇌ Succinate [periplasm]

105. Succintate transport via proton symport (3 H), periplasmatic
   3 H+ [periplasm] + Succinate [periplasm] → 3 H+ [cytosol] + Succinate [cytosol]

106. Succinate diffusion extracellular to periplasm
   Succinate [extracellular space] ⇌ Succinate [periplasm]

107. Chloride diffusion extracellular to periplasm
   Chloride [extracellular space] ⇌ Chloride [periplasm]

108. Major Facilitator(MFS) TCDB:2.A.1.14.6, periplasmatic
   Chloride [periplasm] ⇌ Chloride [cytosol]

109. carbon dioxide diffusion extracellular to periplasm
   CO2 [extracellular space] ⇌ CO2 [periplasm]

110. CO2 Transporter via Diffusion, periplasmatic
   CO2 [periplasm] ⇌ CO2 [cytosol]

111. Co2+ diffusion extracellular to periplasm
   Co2+ [extracellular space] ⇌ Co2+ [periplasm]

112. cobalt transport in/out via permease (no H+), periplasmatic
   Co2+ [cytosol] ⇌ Co2+ [periplasm]

113. L-Carnitine diffusion extracellular to periplasm
   L-Carnitine [extracellular space] ⇌ L-Carnitine [periplasm]

114. Carnitine/butyrobetaine antiporter, periplasmatic
   L-Carnitine [periplasm] + gamma-butyrobetaine [cytosol] ⇌ L-Carnitine [cytosol] + gamma-butyrobetaine [periplasm]

115. gamma-butyrobetaine diffusion extracellular to periplasm
   gamma-butyrobetaine [extracellular space] ⇌ gamma-butyrobetaine [periplasm]

116. cytosine diffusion extracellular to periplasm
   cytosine [extracellular space] ⇌ cytosine [periplasm]

117. cytosine transport in via proton symport, periplasmatic
   cytosine [periplasm] + H+ [periplasm] → cytosine [cytosol] + H+ [cytosol]

118. crotonobetaine diffusion extracellular to periplasm
   crotonobetaine [extracellular space] ⇌ crotonobetaine [periplasm]

119. Crotonobetaine transport, periplasmatic
   crotonobetaine [cytosol] → crotonobetaine [periplasm]

120. Cu2+ diffusion extracellular to periplasm
   Cu2+ [extracellular space] ⇌ Cu2+ [periplasm]

121. Copper transport via ABC system, periplasmatic
   ATP [cytosol] + Cu2+ [periplasm] + H2O [cytosol] → ADP [cytosol] + Cu2+ [cytosol] + H+ [cytosol] + phosphate [cytosol]

122. Copper export via ATPase, periplasmatic
   ATP [cytosol] + Cu2+ [cytosol] + H2O [cytosol] → ADP [cytosol] + Cu2+ [periplasm] + H+ [cytosol] + phosphate [cytosol]

123. L-cysteine diffusion extracellular to periplasm
   L-cysteine [extracellular space] ⇌ L-cysteine [periplasm]

124. L-cysteine reversible transport via proton symport, periplasmatic
   L-cysteine [periplasm] + H+ [periplasm] ⇌ L-cysteine [cytosol] + H+ [cytosol]

125. Clonazepam diffusion extracellular to periplasm
   Clonazepam [extracellular space] ⇌ Clonazepam [periplasm]

126. Gemcitabine diffusion extracellular to periplasm
   Gemcitabine [extracellular space] ⇌ Gemcitabine [periplasm]

127. Cytidine Deaminase (Gemcitabine), periplasmatic
   Gemcitabine + H2O + H+ → 2,2-Difluorodeoxyuridine + Ammonium  (periplasm)

128. 2,2-Difluorodeoxyuridine diffusion extracellular to periplasm
   2,2-Difluorodeoxyuridine [extracellular space] ⇌ 2,2-Difluorodeoxyuridine [periplasm]

129. 5,6-Dihydro-5-fluorouracil diffusion extracellular to periplasm
   5,6-Dihydro-5-fluorouracil [extracellular space] ⇌ 5,6-Dihydro-5-fluorouracil [periplasm]

130. 5,6-Dihydro 5-Fluoro Uracil Transport via Faciliated Diffusion, periplasmatic
   5,6-Dihydro-5-fluorouracil [periplasm] ⇌ 5,6-Dihydro-5-fluorouracil [cytosol]

131. Dimethyl sulfoxide diffusion extracellular to periplasm
   Dimethyl sulfoxide [extracellular space] ⇌ Dimethyl sulfoxide [periplasm]

132. Dimethyl sulfide diffusion extracellular to periplasm
   Dimethyl sulfide [extracellular space] ⇌ Dimethyl sulfide [periplasm]

133. 2-deoxy-D-ribose diffusion extracellular to periplasm
   2-deoxy-D-ribose [extracellular space] ⇌ 2-deoxy-D-ribose [periplasm]

134. Deoxyribose transport via ABC system, periplasmatic
   ATP [cytosol] + 2-deoxy-D-ribose [periplasm] + H2O [cytosol] → ADP [cytosol] + 2-deoxy-D-ribose [cytosol] + H+ [cytosol] + phosphate [cytosol]

135. etha[c] diffusion extracellular to periplasm
   Ethanolamine [extracellular space] ⇌ Ethanolamine [periplasm]

136. Ethanolamine transport in via proton symport, periplasmatic
   Ethanolamine [periplasm] + H+ [periplasm] → Ethanolamine [cytosol] + H+ [cytosol]

137. ethanol diffusion extracellular to periplasm
   Ethanol [extracellular space] ⇌ Ethanol [periplasm]

138. ethanol reversible transport via proton symport, periplasmatic
   Ethanol [periplasm] + H+ [periplasm] ⇌ Ethanol [cytosol] + H+ [cytosol]

139. 5-Fluorocytosine diffusion extracellular to periplasm
   5-Fluorocytosine [extracellular space] ⇌ 5-Fluorocytosine [periplasm]

140. 5-fluorocytosine transport via Faciliated Diffusion, periplasmatic
   5-Fluorocytosine [periplasm] ⇌ 5-Fluorocytosine [cytosol]

141. Fe2+ diffusion extracellular to periplasm
   Fe2+ [extracellular space] ⇌ Fe2+ [periplasm]

142. iron (II) transport via ABC system, periplasmatic
   ATP [cytosol] + Fe2+ [periplasm] + H2O [cytosol] → ADP [cytosol] + Fe2+ [cytosol] + H+ [cytosol] + phosphate [cytosol]

143. Fe3+ diffusion extracellular to periplasm
   Fe3+ [extracellular space] ⇌ Fe3+ [periplasm]

144. iron (III) transport via ABC system, periplasmatic, EC 3.6.3.30
   ATP [cytosol] + Fe3+ [periplasm] + H2O [cytosol] → ADP [cytosol] + Fe3+ [cytosol] + H+ [cytosol] + phosphate [cytosol]

145. Ferrichrome diffusion extracellular to periplasm
   Ferrichrome [extracellular space] ⇌ Ferrichrome [periplasm]

146. Ferrichrome transport via ABC module, periplasmatic, EC 3.6.3.34
   ATP [cytosol] + Ferrichrome [periplasm] + H2O [cytosol] → ADP [cytosol] + Ferrichrome [cytosol] + H+ [cytosol] + phosphate [cytosol]

147. Formate diffusion extracellular to periplasm
   Formate [extracellular space] ⇌ Formate [periplasm]

148. formate transport in via proton symport, periplasmatic
   Formate [periplasm] + H+ [periplasm] ⇌ Formate [cytosol] + H+ [cytosol]

149. D-Fructose diffusion extracellular to periplasm
   D-Fructose [extracellular space] ⇌ D-Fructose [periplasm]

150. D-fructose transport via PEP:Pyr PTS, periplasmatic
   D-Fructose [periplasm] + Phosphoenolpyruvate [cytosol] → D-Fructose 1-phosphate [cytosol] + Pyruvate [cytosol]

151. L-Fucose 1-phosphate diffusion extracellular to periplasm
   L-Fucose 1-phosphate [extracellular space] ⇌ L-Fucose 1-phosphate [periplasm]

152. Fucose 1-phosphate transport via phosphate antiport, periplasmatic
   L-Fucose 1-phosphate [periplasm] + 2 phosphate [cytosol] ⇌ L-Fucose 1-phosphate [cytosol] + 2 phosphate [periplasm]

153. L-fucose diffusion extracellular to periplasm
   L-fucose [extracellular space] ⇌ L-fucose [periplasm]

154. L-fucose transport via proton symport (2 per proton), periplasmatic
   2 L-fucose [periplasm] + H+ [periplasm] ⇌ 2 L-fucose [cytosol] + H+ [cytosol]

155. Fumarate diffusion extracellular to periplasm
   Fumarate [extracellular space] ⇌ Fumarate [periplasm]

156. Fumarate transport via proton symport (2 H), periplasmatic
   Fumarate [periplasm] + 2 H+ [periplasm] → Fumarate [cytosol] + 2 H+ [cytosol]

157. fumarate reversible transport via symport, periplasmatic
   Fumarate [periplasm] + H+ [periplasm] ⇌ Fumarate [cytosol] + H+ [cytosol]

158. D-Glucose 6-phosphate diffusion extracellular to periplasm
   D-Glucose 6-phosphate [extracellular space] ⇌ D-Glucose 6-phosphate [periplasm]

159. Glucose-6-phosphate transport via phosphate antiport, periplasmatic
   D-Glucose 6-phosphate [periplasm] + 2 phosphate [cytosol] → D-Glucose 6-phosphate [cytosol] + 2 phosphate [periplasm]

160. D-Galactonate diffusion extracellular to periplasm
   D-Galactonate [extracellular space] ⇌ D-Galactonate [periplasm]

161. D-galactonate transport via proton symport, reversible, periplasmatic
   D-Galactonate [periplasm] + H+ [periplasm] ⇌ D-Galactonate [cytosol] + H+ [cytosol]

162. D-Galactarate diffusion extracellular to periplasm
   D-Galactarate [extracellular space] ⇌ D-Galactarate [periplasm]

163. galactarate transport in via proton symport, periplasmatic
   D-Galactarate [periplasm] + H+ [periplasm] ⇌ D-Galactarate [cytosol] + H+ [cytosol]

164. galactitol diffusion extracellular to periplasm
   galactitol [extracellular space] ⇌ galactitol [periplasm]

165. Galactitol transport via PEP:Pyr PTS, periplasmatic
   galactitol [periplasm] + Phosphoenolpyruvate [cytosol] → Galactitol 1-phosphate [cytosol] + Pyruvate [cytosol]

166. galacturonate transport in via proton symport, periplasmatic
   D-Galacturonate [cytosol] + H+ [cytosol] ⇌ D-Galacturonate [periplasm] + H+ [periplasm]

167. D-Galacturonate diffusion extracellular to periplasm
   D-Galacturonate [extracellular space] ⇌ D-Galacturonate [periplasm]

168. D-Galactose diffusion extracellular to periplasm
   D-Galactose [extracellular space] ⇌ D-Galactose [periplasm]

169. D-galactose transport via ABC system, periplasmatic, EC 3.6.3.17
   ATP [cytosol] + D-Galactose [periplasm] + H2O [cytosol] → ADP [cytosol] + D-Galactose [cytosol] + H+ [cytosol] + phosphate [cytosol]

170. D-Galactose Transport via Proton Symport, periplasmatic
   D-Galactose [periplasm] + 2 H+ [periplasm] ⇌ D-Galactose [cytosol] + 2 H+ [cytosol]

171. D-Glucosamine diffusion extracellular to periplasm
   D-Glucosamine [extracellular space] ⇌ D-Glucosamine [periplasm]

172. D-glucosamine transport via PEP:Pyr PTS, periplasmatic
   D-Glucosamine [periplasm] + Phosphoenolpyruvate [cytosol] → D-Glucosamine 6-phosphate [cytosol] + Pyruvate [cytosol]

173. glucosamine transport (proton symport), periplasmatic
   D-Glucosamine [periplasm] + H+ [periplasm] ⇌ D-Glucosamine [cytosol] + H+ [cytosol]

174. gamma-butyrobetaine transport, periplasmatic
   gamma-butyrobetaine [cytosol] → gamma-butyrobetaine [periplasm]

175. glycolaldehyde diffusion extracellular to periplasm
   glycolaldehyde [extracellular space] ⇌ glycolaldehyde [periplasm]

176. Glycoaldehydye reversible transport, periplasmatic
   glycolaldehyde [periplasm] ⇌ glycolaldehyde [cytosol]

177. D-gluconate diffusion extracellular to periplasm
   D-gluconate [extracellular space] ⇌ D-gluconate [periplasm]

178. D-gluconate transport via proton symport, reversible, periplasmatic
   D-gluconate [periplasm] + H+ [periplasm] ⇌ D-gluconate [cytosol] + H+ [cytosol]

179. D-glucarate(2-) diffusion extracellular to periplasm
   D-glucarate(2-) [extracellular space] ⇌ D-glucarate(2-) [periplasm]

180. glucarate transport in via proton symport, periplasmatic
   D-glucarate(2-) [periplasm] + H+ [periplasm] ⇌ D-glucarate(2-) [cytosol] + H+ [cytosol]

181. D-glucuronate diffusion extracellular to periplasm
   D-glucuronate [extracellular space] ⇌ D-glucuronate [periplasm]

182. glucuronate transport in via proton symport, periplasmatic
   D-glucuronate [periplasm] + H+ [periplasm] ⇌ D-glucuronate [cytosol] + H+ [cytosol]

183. D-glucose diffusion extracellular to periplasm
   D-glucose [extracellular space] ⇌ D-glucose [periplasm]

184. D-glucose transport via ABC system, periplasmatic, EC 3.6.3.17
   ATP [cytosol] + D-glucose [periplasm] + H2O [cytosol] → ADP [cytosol] + D-glucose [cytosol] + H+ [cytosol] + phosphate [cytosol]

185. D-glucose transport via PEP:Pyr PTS, periplasmatic
   D-glucose [periplasm] + Phosphoenolpyruvate [cytosol] → D-Glucose 6-phosphate [cytosol] + Pyruvate [cytosol]

186. D-glucose transport in via proton symport, periplasmatic
   D-glucose [periplasm] + H+ [periplasm] → D-glucose [cytosol] + H+ [cytosol]

187. L-glutamine diffusion extracellular to periplasm
   L-glutamine [extracellular space] ⇌ L-glutamine [periplasm]

188. L-glutamine transport via ABC system, periplasmatic, EC 3.6.3.21
   ATP [cytosol] + L-glutamine [periplasm] + H2O [cytosol] → ADP [cytosol] + L-glutamine [cytosol] + H+ [cytosol] + phosphate [cytosol]

189. L-glutamate diffusion extracellular to periplasm
   L-glutamate [extracellular space] ⇌ L-glutamate [periplasm]

190. L-glutamate transport via ABC system, periplasmatic, EC 3.6.3.21
   ATP [cytosol] + L-glutamate [periplasm] + H2O [cytosol] → ADP [cytosol] + L-glutamate [cytosol] + H+ [cytosol] + phosphate [cytosol]

191. L-glutamate transport via proton symport, reversible, periplasmatic
   L-glutamate [periplasm] + H+ [periplasm] ⇌ L-glutamate [cytosol] + H+ [cytosol]

192. Major Facilitator (Mfs) Tcdb:2.A.18.6.3, periplasmatic
   L-glutamate [periplasm] + Sodium [periplasm] → L-glutamate [cytosol] + Sodium [cytosol]

193. Glycyl-L-asparagine diffusion extracellular to periplasm
   Glycyl-L-asparagine [extracellular space] ⇌ Glycyl-L-asparagine [periplasm]

194. Glycyl-L-asparagine transport via ABC system, periplasmatic
   ATP [cytosol] + Glycyl-L-asparagine [periplasm] + H2O [cytosol] → ADP [cytosol] + Glycyl-L-asparagine [cytosol] + H+ [cytosol] + phosphate [cytosol]

195. Glycyl-L-aspartate diffusion extracellular to periplasm
   Glycyl-L-aspartate [extracellular space] ⇌ Glycyl-L-aspartate [periplasm]

196. Glycyl-L-aspartate transport via ABC system, periplasmatic
   ATP [cytosol] + Glycyl-L-aspartate [periplasm] + H2O [cytosol] → ADP [cytosol] + Glycyl-L-aspartate [cytosol] + H+ [cytosol] + phosphate [cytosol]

197. glycine betaine diffusion extracellular to periplasm
   glycine betaine [extracellular space] ⇌ glycine betaine [periplasm]

198. Glycine betaine transport via ABC system, periplasmatic
   ATP [cytosol] + glycine betaine [periplasm] + H2O [cytosol] → ADP [cytosol] + glycine betaine [cytosol] + H+ [cytosol] + phosphate [cytosol]

199. Glycerol 3-phosphate diffusion extracellular to periplasm
   Glycerol 3-phosphate [extracellular space] ⇌ Glycerol 3-phosphate [periplasm]

200. sn-Glycerol 3-phosphate transport via ABC system, periplasmatic, EC 3.6.3.20
   ATP [cytosol] + Glycerol 3-phosphate [periplasm] + H2O [cytosol] → ADP [cytosol] + Glycerol 3-phosphate [cytosol] + H+ [cytosol] + phosphate [cytosol]

201. glycerol-3-phosphate transport in via proton symport irreversible, periplasmatic
   Glycerol 3-phosphate [periplasm] + H+ [periplasm] → Glycerol 3-phosphate [cytosol] + H+ [cytosol]